Pyrimidine metabolism in an organism or community that the file does not name
Subsystem of S59_minglc_871_04-11-2021 (andreas-wagner-uzh/community-assembly-2022), a genome-scale metabolic model of an organism or community that the file does not name. It holds 8 reactions.
The model file names no subsystems; reactions are grouped by the subsystem or pathway that their identifiers have in BiGG, VMH, KEGG or MetaCyc, so a group may be only a fragment of its pathway.

- 2 H2O + dCTP => PPi + NH3 + dump in the cytosol. dCTP aminohydrolase (dUMP-forming), no gene assigned.
- H2O + dCTP => NH3 + dutp in the cytosol. dCTP aminohydrolase, no gene assigned.
- ITP + uri => IDP + ump in the cytosol. ITP:uridine 5'-phosphotransferase, no gene assigned.
- dGTP + uri => ump + dGDP in the cytosol. dGTP:uridine 5'-phosphotransferase, no gene assigned.
- H2O + 3-Ureidopropanoate => CO2 + NH3 + ala-B in the cytosol. N-Carbamoyl-beta-alanine amidohydrolase, no gene assigned.
- H2O + CTP => NH3 + UTP in the cytosol. CTP aminohydrolase, no gene assigned.
- H2O + dTDP => Phosphate + dtmp in the cytosol. dTDP diphosphohydrolase, no gene assigned.
- H2O + dcdp => Phosphate + dcmp in the cytosol. dCDP nucleotidohydrolase, no gene assigned.